Pentose and glucuronate interconversions in Chromohalobacter salexigens (strain DSM 3043 / ATCC BAA-138 / NCIMB 13768)
Subsystem of Path2Models BMID000000141749, a genome-scale metabolic model of Chromohalobacter salexigens (strain DSM 3043 / ATCC BAA-138 / NCIMB 13768). It holds 9 reactions and 20 genes.
The model assigns no subsystems; reactions are grouped by the KEGG pathway of their KEGG reaction, so a group may be only a fragment of its pathway. Arrows are two-way because the pipeline did not curate directions.

reaction | equation | compartment | EC | gene rule | PMID
D-Ribulose-5-phosphate 3-epimerase | D-xylulose 5-phosphate(2-) <=> D-ribulose 5-phosphate(2-) | intracellular | 5.1.3.1 | rpe or MetaCyc_GCJW_2597_MONOMER | -
ATP:D-xylulose 5-phosphotransferase | H(+) + D-xylulose 5-phosphate(2-) + ADP <=> ATP + D-Xylulose | intracellular | 2.7.1.17 | xylB | -
Xylitol:NAD+ 2-oxidoreductase (D-xylulose-forming) | H(+) + NADH(2-) + D-Xylulose <=> xylitol + NAD(+) | intracellular | 1.1.1.9 | CSAL_RS13210 | -
UDP-glucose:NAD+ 6-oxidoreductase | H2O + UDP-D-glucose(2-) + 2 NAD(+) <=> 3 H(+) + 2 NADH(2-) + UDP-alpha-D-glucuronate(3-) | intracellular | 1.1.1.22 | CSAL_RS08925 or CSAL_RS09445 or MetaCyc_GCJW_2030_MONOMER | -
D-Mannonate:NAD+ 5-oxidoreductase | H(+) + NADH(2-) + D-fructuronate <=> D-mannonate + NAD(+) | intracellular | 1.1.1.57 | CSAL_RS15055 | -
D-mannonate hydro-lyase | H2O + 2-dehydro-3-deoxy-D-gluconate <=> D-mannonate | intracellular | 4.2.1.8 | uxuA or MetaCyc_GCJW_3249_MONOMER | -
UTP:alpha-D-glucose-1-phosphate uridylyltransferase | H(+) + diphosphate(3-) + UDP-D-glucose(2-) <=> H(+) + UTP (3-) + alpha-D-glucose 1-phosphate(2-) | intracellular | 2.7.7.9 | galU or MetaCyc_GCJW_2128_MONOMER | -
D-altronate hydro-lyase (2-dehydro-3-deoxy-D-gluconate-forming) | H2O + 2-dehydro-3-deoxy-D-gluconate <=> D-altronate | intracellular | 4.2.1.7 | CSAL_RS08795 or CSAL_RS08865 or MetaCyc_GCJW_2004_MONOMER or MetaCyc_GCJW_2018_MONOMER or MetaCyc_GCJW_2035_MONOMER | -
2,5-dioxopentanoate:NADP+ 5-oxidoreductase | H2O + NADP(+) + 2,5-dioxopentanoate <=> 2 H(+) + 2-oxoglutarate + NADPH | intracellular | 1.2.1.-, 1.2.1.26, 1.2.1.3 | CSAL_RS01745 or CSAL_RS12480 or exaC | -

Genes: rpe, MetaCyc_GCJW_2597_MONOMER, xylB, CSAL_RS13210, galU, MetaCyc_GCJW_2128_MONOMER, CSAL_RS08925, CSAL_RS09445, MetaCyc_GCJW_2030_MONOMER, CSAL_RS15055, uxuA, MetaCyc_GCJW_3249_MONOMER, CSAL_RS08795, CSAL_RS08865, MetaCyc_GCJW_2004_MONOMER, MetaCyc_GCJW_2018_MONOMER, MetaCyc_GCJW_2035_MONOMER, CSAL_RS01745, CSAL_RS12480, exaC